Generic genome-scale metabolic model of Homo sapiens (WalhoutLab/eFPA): Cholesterol biosynthesis 3 (Kandustch-Russell pathway)
Organism: Homo sapiens
16 reactions and 9 genes.

1. HMR_1535, EC 1.3.1.72
   H+ + lanosterol + NADPH -> 24,25-dihydrolanosterol + NADP+  (cytosol)
   Genes: DHCR24

2. Sterol 14Alpha-Demethylase, EC 1.14.13.70
   24,25-dihydrolanosterol + H+ + NADPH + O2 -> 4,4-dimethyl-14alpha-hydroxymethyl-5alpha-cholesta-8-en-3beta-ol + H2O + NADP+  (cytosol)
   Genes: CYP51A1

3. Sterol 14Alpha-Demethylase, EC 1.14.13.70
   4,4-dimethyl-14alpha-hydroxymethyl-5alpha-cholesta-8-en-3beta-ol + H+ + NADPH + O2 -> 4,4-dimethyl-14alpha-formyl-5alpha-cholesta-8-en-3beta-ol + 2 H2O + NADP+  (cytosol)
   Genes: CYP51A1

4. Sterol 14Alpha-Demethylase, EC 1.14.13.70
   4,4-dimethyl-14alpha-formyl-5alpha-cholesta-8-en-3beta-ol + NADPH + O2 -> 4,4-dimethyl-5alpha-cholesta-8,14-dien-3-beta-ol + formate + H2O + NADP+  (cytosol)
   Genes: CYP51A1

5. Delta14-Sterol Reductase, EC 1.3.1.70
   4,4-dimethyl-5alpha-cholesta-8,14-dien-3-beta-ol + H+ + NADPH -> 4,4-dimethyl-5alpha-cholesta-8-en-3-beta-ol + NADP+  (cytosol)
   Genes: LBR or TM7SF2
   Evidence: PMID 11111101

6. Methylsterol Monooxygenase, EC 1.14.13.72
   4,4-dimethyl-5alpha-cholesta-8-en-3-beta-ol + H+ + NADPH + O2 -> 4alpha-hydroxymethyl-4beta-methyl-5alpha-cholesta-8-en-3beta-ol + H2O + NADP+  (cytosol)
   Genes: MSMO1 or FAXDC2

7. Methylsterol Monooxygenase, EC 1.14.13.72
   4alpha-hydroxymethyl-4beta-methyl-5alpha-cholesta-8-en-3beta-ol + H+ + NADPH + O2 -> 4alpha-formyl-4beta-methyl-5alpha-cholesta-8-en-3beta-ol + 2 H2O + NADP+  (cytosol)
   Genes: MSMO1 or FAXDC2

8. Methylsterol Monooxygenase, EC 1.14.13.72
   4alpha-formyl-4beta-methyl-5alpha-cholesta-8-en-3beta-ol + H+ + NADPH + O2 -> 4alpha-carboxy-4beta-methyl-5alpha-cholesta-8-en-3beta-ol + H2O + NADP+  (cytosol)
   Genes: MSMO1 or FAXDC2

9. 3Beta-Hydroxysteroid-4Alpha-Carboxylate 3-Dehydrogenase (Decarboxylating), EC 1.1.1.170
   4alpha-carboxy-4beta-methyl-5alpha-cholesta-8-en-3beta-ol + NADP+ -> 4alpha-methyl-5alpha-cholesta-8-en-3-one + CO2 + H+ + NADPH  (cytosol)
   Genes: NSDHL

10. 3Beta-Hydroxysteroid 3-Dehydrogenase, EC 1.1.1.270
   4alpha-methyl-5alpha-cholesta-8-en-3-one + H+ + NADPH -> 4alpha-methyl-cholesta-8-enol + NADP+  (cytosol)
   Genes: HSD17B7

11. Methylsterol Monooxygenase, EC 1.14.13.72
   4alpha-methyl-cholesta-8-enol + H+ + NADPH + O2 -> 4alpha-hydroxymethyl-5alpha-cholesta-8-en-3beta-ol + H2O + NADP+  (cytosol)
   Genes: MSMO1 or FAXDC2

12. Methylsterol Monooxygenase, EC 1.14.13.72
   4alpha-hydroxymethyl-5alpha-cholesta-8-en-3beta-ol + H+ + NADPH + O2 -> 4alpha-formyl-5alpha-cholesta-8-en-3beta-ol + 2 H2O + NADP+  (cytosol)
   Genes: MSMO1 or FAXDC2

13. Methylsterol Monooxygenase, EC 1.14.13.72
   4alpha-formyl-5alpha-cholesta-8-en-3beta-ol + H+ + NADPH + O2 -> 4alpha-carboxy-5alpha-cholesta-8-en-3beta-ol + H2O + NADP+  (cytosol)
   Genes: MSMO1 or FAXDC2

14. 3Beta-Hydroxysteroid-4Alpha-Carboxylate 3-Dehydrogenase (Decarboxylating), EC 1.1.1.170
   4alpha-carboxy-5alpha-cholesta-8-en-3beta-ol + NADP+ -> 5alpha-cholesta-8-en-3-one + CO2 + H+ + NADPH  (cytosol)
   Genes: NSDHL

15. 3Beta-Hydroxysteroid 3-Dehydrogenase, EC 1.1.1.270
   5alpha-cholesta-8-en-3-one + H+ + NADPH -> cholestenol + NADP+  (cytosol)
   Genes: HSD17B7

16. HMR_1553, EC 5.3.3.5
   cholestenol -> lathosterol  (cytosol)
   Genes: EBP
   Evidence: PMID 11111101, 12133002, 4475632, 5810070